alpha-Linolenic acid metabolism in Kluyveromyces marxianus
Subsystem of The Consensus Genome-Scale Metabolic Model of Kluyveromyces marxianus (LabFisUFV/KmarxianusEthanol), a genome-scale metabolic model of Kluyveromyces marxianus. It holds 6 reactions and 2 genes.

reaction | equation | compartment | EC | gene rule | PMID
3-hydroxy-OPC8-CoA[c]<=>H2O[c]+trans-2-enoyl-OPC8-CoA[c] | 3-hydroxy-OPC8-CoA ⇌ H2O + trans-2-enoyl-OPC8-CoA | cytoplasm | 4.2.1.17, 4.2.1.74 | FOX2 [KLMA_70426] | -
3-hydroxy-OPC8-CoA[c]+NAD[c]<=>3-oxo-OPC8-CoA[c]+H+[c]+NADH[c] | 3-hydroxy-OPC8-CoA + NAD ⇌ 3-oxo-OPC8-CoA + H+ + NADH | cytoplasm | 1.1.1.35, 1.1.1.211 | FOX2 [KLMA_70426] or KLMA_30357 | -
3-hydroxy-OPC6-CoA[c]<=>H2O[c]+trans-2-enoyl-OPC6-CoA[c] | 3-hydroxy-OPC6-CoA ⇌ H2O + trans-2-enoyl-OPC6-CoA | cytoplasm | 4.2.1.17, 4.2.1.74 | FOX2 [KLMA_70426] | -
3-hydroxy-OPC6-CoA[c]+NAD[c]<=>3-oxo-OPC6-CoA[c]+H+[c]+NADH[c] | 3-hydroxy-OPC6-CoA + NAD ⇌ 3-oxo-OPC6-CoA + H+ + NADH | cytoplasm | 1.1.1.35, 1.1.1.211 | FOX2 [KLMA_70426] or KLMA_30357 | -
3-hydroxy-OPC4-CoA[c]<=>H2O[c]+trans-2-enoyl-OPC4-CoA[c] | 3-hydroxy-OPC4-CoA ⇌ H2O + trans-2-enoyl-OPC4-CoA | cytoplasm | 4.2.1.17, 4.2.1.74 | FOX2 [KLMA_70426] | -
3-hydroxy-OPC4-CoA[c]+NAD[c]<=>3-oxo-OPC4-CoA[c]+H+[c]+NADH[c] | 3-hydroxy-OPC4-CoA + NAD ⇌ 3-oxo-OPC4-CoA + H+ + NADH | cytoplasm | 1.1.1.35, 1.1.1.211 | FOX2 [KLMA_70426] or KLMA_30357 | -